# alpha-Linolenic acid metabolism - Klebsiella sp. PCX
KEGG pathway klx00592
Organism: Klebsiella sp. PCX (Prokaryotes > Bacteria > Enterobacteria > Klebsiella)
Projected from a reference pathway through KEGG orthologs, so not all of it need apply to this organism.
Only part of this genome's gene assignments is listed here.
Class: Metabolism > Lipid metabolism

Reactions
  3-Oxo-OPC8-CoA => OPC6-CoA. OPC6-CoA + Acetyl-CoA <=> CoA + 3-Oxo-OPC8-CoA (R07891, EC 2.3.1.16). Catalysed by acetyl-CoA acyltransferase: fadA (GQR96_00950), fadI (GQR96_17610).
  3-Oxo-OPC6-CoA => OPC4-CoA. OPC4-CoA + Acetyl-CoA <=> CoA + 3-Oxo-OPC6-CoA (R07895, EC 2.3.1.16). Catalysed by acetyl-CoA acyltransferase: fadA, fadI.
  3-Oxo-OPC4-CoA => (+)-7-Isojasmonic acid CoA. (+)-7-Isojasmonic acid CoA + Acetyl-CoA <=> CoA + 3-Oxo-OPC4-CoA (R07899, EC 2.3.1.16). Catalysed by acetyl-CoA acyltransferase: fadA, fadI.
  Phosphatidylcholine => (9Z,12Z,15Z)-Octadecatrienoic acid. Phosphatidylcholine + H2O <=> 1-Acyl-sn-glycero-3-phosphocholine + (9Z,12Z,15Z)-Octadecatrienoic acid (R07859, EC 3.1.1.4). Catalysed by phospholipase A1/A2: pldA (GQR96_00835).
  Phosphatidylcholine => (9Z,12Z,15Z)-Octadecatrienoic acid. Phosphatidylcholine + H2O <=> 2-Acyl-sn-glycero-3-phosphocholine + (9Z,12Z,15Z)-Octadecatrienoic acid (R07860, EC 3.1.1.32). Catalysed by phospholipase A1/A2: pldA.
